Pathway: D-Amino acid metabolism - Streptomyces sp. Go-475
KEGG pathway stpg00470
Organism: Streptomyces sp. Go-475 (Prokaryotes > Bacteria > Actinomycetota > Streptomyces)
Derived from the reference map by orthology, which does not show that the pathway is active here.
Only part of this genome's gene assignments is listed here.
Class: Metabolism > Metabolism of other amino acids

[Reactions]
  cis-4-Hydroxy-D-proline => 1-Pyrroline-4-hydroxy-2-carboxylate. cis-4-Hydroxy-D-proline + Acceptor <=> 1-Pyrroline-4-hydroxy-2-carboxylate + Reduced acceptor (R11428, EC 1.5.99.-). Catalysed by D-hydroxyproline dehydrogenase subunit alpha: hcnB (C1703_33920).
  D-Alanine => D-Alanyl-D-alanine. ATP + 2 D-Alanine <=> ADP + Orthophosphate + D-Alanyl-D-alanine (R01150, EC 6.3.2.4). Catalysed by D-alanine-D-alanine ligase: ddl (C1703_28205).
  D-Glutamine => D-Glutamate. D-Glutamine + H2O <=> D-Glutamate + Ammonia (R01579, EC 3.5.1.2). Catalysed by glutaminase: glsA (C1703_02010); phosphoribosylformylglycinamidine synthase subunit PurQ / glutaminase: purQ (C1703_18645).
  L-Glutamate <=> D-Glutamate (R00260, EC 5.1.1.3). Catalysed by glutamate racemase: murI (C1703_02710).
  LL-2,6-Diaminoheptanedioate <=> meso-2,6-Diaminoheptanedioate (R02735, EC 5.1.1.7). Catalysed by diaminopimelate epimerase: dapF (C1703_29265).
